Folate biosynthesis in Mycobacterium tuberculosis (strain KZN 1435 / MDR)
Subsystem of Path2Models BMID000000140450, a genome-scale metabolic model of Mycobacterium tuberculosis (strain KZN 1435 / MDR). It holds 23 reactions and 28 genes.
The model assigns no subsystems; reactions are grouped by the KEGG pathway of their KEGG reaction, so a group may be only a fragment of its pathway. Arrows are two-way because the pipeline did not curate directions.

- H(+) + NADH(2-) + folate <=> dihydrofolate(2-) + NAD(+) in the intracellular. dihydrofolate:NAD+ oxidoreductase (EC 1.5.1.3), encoded by TBMG_01212. KEGG R02235.
- H(+) + NADH(2-) + dihydrofolate(2-) <=> (6S)-5,6,7,8-tetrahydrofolate + NAD(+) in the intracellular. 5,6,7,8-tetrahydrofolate:NAD+ oxidoreductase (EC 1.5.1.3), encoded by TBMG_01212. KEGG R00936.
- 2 H(+) + 2 NADH(2-) + folate <=> (6S)-5,6,7,8-tetrahydrofolate + 2 NAD(+) in the intracellular. 5,6,7,8-tetrahydrofolate:NAD+ oxidoreductase (EC 1.5.1.3), encoded by TBMG_01212. KEGG R00937.
- H(+) + dihydrofolate(2-) + NADPH <=> NADP(+) + (6S)-5,6,7,8-tetrahydrofolate in the intracellular. 5,6,7,8-tetrahydrofolate:NADP+ oxidoreductase (EC 1.5.1.3), encoded by TBMG_01212 or MetaCyc_GH8E_1256_MONOMER. KEGG R00939.
- H(+) + NADPH + folate <=> dihydrofolate(2-) + NADP(+) in the intracellular. dihydrofolate:NADP+ oxidoreductase (EC 1.5.1.3), encoded by TBMG_01212. KEGG R02236.
- H(+) + dihydrofolate(2-) + ADP + phosphate <=> ATP + L-glutamate + 7,8-dihydropteroate in the intracellular. 7,8-dihydropteroate:L-glutamate ligase (ADP-forming) (EC 6.3.2.12, 6.3.2.17), encoded by TBMG_01525. KEGG R02237.
- 2-Amino-4-hydroxy-6-hydroxymethyl-7,8-dihydropteridine diphosphate + 4-aminobenzoate <=> diphosphate(3-) + 7,8-dihydropteroate in the intracellular. 2-amino-4-hydroxy-6-hydroxymethyl-7,8-dihydropteridine-diphosphate:4-aminobenzoate 2-amino-4-hydroxydihydropteridine-6-methenyltransferase (EC 2.5.1.15), encoded by TBMG_02775 or TBMG_03646 or MetaCyc_GH8E_2870_MONOMER or MetaCyc_GH8E_3774_MONOMER. KEGG R03067.
- H2O + 7,8-dihydropteroate <=> 4-aminobenzoate + 2-amino-6-(hydroxymethyl)-7,8-dihydropteridin-4-ol in the intracellular. 2-amino-4-hydroxy-6-hydroxymethyl-7,8-dihydropteridine:4-aminobenzoate 2-amino-4-hydroxydihydropteridine-6-methenyltransferase (EC 2.5.1.15), encoded by TBMG_02775 or TBMG_03646. KEGG R03066.
- H(+) + 2-Amino-4-hydroxy-6-hydroxymethyl-7,8-dihydropteridine diphosphate + AMP <=> ATP + 2-amino-6-(hydroxymethyl)-7,8-dihydropteridin-4-ol in the intracellular. ATP:2-amino-4-hydroxy-6-hydroxymethyl-7,8-dihydropteridine 6'-pyrophosphotransferase (EC 2.7.6.3), encoded by TBMG_03644 or MetaCyc_GH8E_3772_MONOMER. KEGG R03503.
- 7,8-dihydroneopterin <=> glycolaldehyde + 2-amino-6-(hydroxymethyl)-7,8-dihydropteridin-4-ol in the intracellular. 2-amino-4-hydroxy-6-(D-erythro-1,2,3-trihydroxypropyl)-7,8-dihydropteridine glycolaldehyde-lyase (EC 4.1.2.25), encoded by TBMG_03645 or MetaCyc_GH8E_3773_MONOMER. KEGG R03504.
- H(+) + pyruvate + 4-aminobenzoate <=> 4-amino-4-deoxychorismate(1-) in the intracellular. 4-amino-4-deoxychorismate pyruvate-lyase (EC 4.1.3.38), encoded by TBMG_00826 or MetaCyc_GH8E_853_MONOMER. KEGG R05553.
- chorismate(2-) + L-glutamine zwitterion <=> 4-amino-4-deoxychorismate(1-) + L-glutamate in the intracellular. chorismate:L-glutamine aminotransferase (EC 2.6.1.85), encoded by TBMG_00013 or TBMG_02982 or MetaCyc_GH8E_15_MONOMER or MetaCyc_GH8E_1418_MONOMER or MetaCyc_GH8E_3088_MONOMER. KEGG R01716.
- Tetrahydrofolyl-[Glu](n) + ATP + L-glutamate <=> Tetrahydrofolyl-[Glu](n) + ADP + phosphate in the intracellular. Tetrahydrofolyl-[Glu](n):L-glutamate gamma-ligase (ADP-forming) (EC 6.3.2.17), encoded by TBMG_01525. KEGG R04241.
- ATP + (6S)-5,6,7,8-tetrahydrofolate + L-glutamate <=> a tetrahydrofolate-glutamate + ADP + phosphate in the intracellular. Tetrahydrofolate:L-glutamate gamma-ligase (ADP-forming) (EC 6.3.2.17), encoded by TBMG_01525. KEGG R00942.
- H2O + GTP <=> diphosphate(3-) + cyclic pyranopterin monophosphate hydrate in the intracellular. GTP 8,9-lyase (cyclic pyranopterin monophosphate-forming) (EC 4.1.99.18), encoded by TBMG_00855 or TBMG_00857 or TBMG_03121 or TBMG_03126 or TBMG_03373. KEGG R09394.
- cyclic pyranopterin monophosphate hydrate + 2 a sulfur acceptor <=> Molybdopterin in the intracellular. R09395, encoded by TBMG_00854 or TBMG_03124 or TBMG_03163 or TBMG_03372. KEGG R09395.
- H2O + 7,8-dihydroneopterin 3'-triphosphate(4-) <=> H(+) + diphosphate(3-) + 7,8-dihydroneopterin 3'-phosphate(2-) in the intracellular. R04638 (EC 3.6.1.-, 3.6.1.n4), no gene assigned. KEGG R04638.
- phosphate + 7,8-dihydroneopterin <=> 7,8-dihydroneopterin 3'-phosphate(2-) + H2O in the intracellular. R04621 (EC 3.6.1.-), no gene assigned. KEGG R04621.
- 2 H(+) + 2 NADPH + folate <=> 2 NADP(+) + (6S)-5,6,7,8-tetrahydrofolate in the intracellular. 5,6,7,8-tetrahydrofolate:NADP+ oxidoreductase (EC 1.5.1.3), encoded by TBMG_01212. KEGG R00940.
- H(+) + H2O + 7,8-dihydroneopterin 3'-triphosphate(4-) <=> 2,5-Diamino-6-(5'-triphosphoryl-3',4'-trihydroxy-2'-oxopentyl)- amino-4-oxopyrimidine in the intracellular. 2-Amino-4-hydroxy-6-(erythro-1,2,3-trihydroxypropyl) dihydropteridine triphosphate hydrolase (EC 3.5.4.16), encoded by TBMG_03647. KEGG R04639.
- H(+) + triaminopyrimidine triphosphate <=> 2,5-Diamino-6-(5'-triphosphoryl-3',4'-trihydroxy-2'-oxopentyl)- amino-4-oxopyrimidine in the intracellular. 2,5-Diaminopyrimidine nucleoside triphosphate mutase (EC 3.5.4.16), encoded by TBMG_03647. KEGG R05048.
- H(+) + H2O + GTP <=> Formamidopyrimidine nucleoside triphosphate in the intracellular. GTP 8,9-hydrolase (EC 3.5.4.16), encoded by TBMG_03647. KEGG R00428.
- H2O + Formamidopyrimidine nucleoside triphosphate <=> 2 H(+) + formate + triaminopyrimidine triphosphate in the intracellular. formamidopyrimidine nucleoside triphosphate amidohydrolase (EC 3.5.4.16), encoded by TBMG_03647. KEGG R05046.